One subsystem of AGORA2 Gemella sanguinis M325, a genome-scale metabolic model of Gemella sanguinis M325, version 2.01: 7 reactions and 6 genes.
Reactions are grouped by the subsystem they have in other AGORA2 strains.

reaction | equation | compartment | EC | gene rule | PMID
2-Hydroxybutyrate:NAD+ Oxidoreductase | 2-Hydroxybutyrate + NAD+ <=> 2-Oxobutanoate + H+ + NADH | cytoplasm | 1.1.1.27 | g.2335.peg.1554 | -
2-Oxobutanoate formate lyase | 2-Oxobutanoate + CoA => Formate + Propanoyl-CoA | cytoplasm | 2.3.1.54 | g.2335.peg.1106 | -
Phosphate acetyltransferase | phosphate + Propanoyl-CoA => CoA + Propanoyl phosphate | cytoplasm | 2.3.1.8 | g.2335.peg.743 | -
Propionate kinase | ADP + Propanoyl phosphate <=> ATP + Propionate | cytoplasm | 2.7.2.1 | g.2335.peg.200 | -
S 2 Methyl 3 oxopropanoyl CoA pyruvate carboxyltransferase | (S)-methylmalonyl-CoA(5-) + Pyruvate <=> Oxaloacetate + Propanoyl-CoA | cytoplasm | - | g.2335.peg.964 | -
Malonyl CoA pyruvate carboxytransferase | Malonyl-CoA + Pyruvate <=> Acetyl-CoA + Oxaloacetate | cytoplasm | - | g.2335.peg.964 | -
3-Oxopropanoate:NADP+ oxidoreductase (decarboxylating, CoA-acetylating) | CoA + 3-oxopropanoate + NADP+ <=> H+ + Malonyl-CoA + NADPH | cytoplasm | - | g.2335.peg.316 | -

Genes: g.2335.peg.1554, g.2335.peg.964, g.2335.peg.316, g.2335.peg.1106, g.2335.peg.200, g.2335.peg.743

Subsystem: Propanoate metabolism